# Arginine biosynthesis - Lactobacillus amylovorus GRL 1112
KEGG pathway lam00220
Organism: Lactobacillus amylovorus GRL 1112 (Prokaryotes > Bacteria > Bacilli > Lactobacillus)
The steps and any description are KEGG's general ones. This genome's genes are matched to them by orthology.
Class: Metabolism > Amino acid metabolism

## Ornithine-ammonia cycle (module M00978, partly present)
(1) Ammonia => L-Glutamine. ATP + L-Glutamate + Ammonia <=> ADP + Orthophosphate + L-Glutamine (R00253, EC 6.3.1.2). Catalysed by glutamine synthetase: LA2_08415.
(2) L-Glutamine => Carbamoyl phosphate. 2 ATP + L-Glutamine + HCO3- + H2O <=> 2 ADP + Orthophosphate + L-Glutamate + Carbamoyl phosphate (R00575, EC 6.3.5.5). Catalysed by carbamoyl-phosphate synthase large subunit: carB (LA2_06470), carB (LA2_07960); carbamoyl-phosphate synthase small subunit: LA2_06475, LA2_07965.
(3) Carbamoyl phosphate => L-Citrulline. Carbamoyl phosphate + L-Ornithine <=> Orthophosphate + L-Citrulline (R01398, EC 2.1.3.3). Catalysed by ornithine carbamoyltransferase: LA2_06940.
(4) L-Citrulline => N-(L-Arginino)succinate. Reaction R01954. No gene is listed for this step.
(5) N-(L-Arginino)succinate => L-Arginine. Reaction R01086. No gene is listed for this step.
(6) L-Arginine => CO2 + Ammonia. Reaction R13308. No gene is listed for this step.

## Further reactions
* Ammonia <=> Carbamoyl phosphate. ATP + Ammonia + HCO3- <=> ADP + Carbamoyl phosphate + H2O (R00150, EC 2.7.2.2). Catalysed by carbamate kinase: LA2_06935.
* L-Arginine <=> L-Citrulline. L-Arginine + H2O <=> L-Citrulline + Ammonia (R00552, EC 3.5.3.6). Catalysed by arginine deiminase: LA2_06945.
* L-Glutamine => Ammonia. L-Glutamine + H2O <=> L-Glutamate + Ammonia (R00256, EC 3.5.1.2, 6.3.5.5). Catalysed by carbamoyl-phosphate synthase large subunit: carB; carbamoyl-phosphate synthase small subunit: LA2_06475, LA2_07965; phosphoribosylformylglycinamidine synthase subunit PurQ / glutaminase: LA2_08795.
